ecModel (SysBioChalmers/EnzymeConstrained_humanModels): genome-scale metabolic model of Homo sapiens
File ecModel.mat in the GitHub repository SysBioChalmers/EnzymeConstrained_humanModels.
Automatically generated model for 786-O

The model has 22256 reactions, 10190 metabolites and 2126 genes. Metabolites by compartment: cytosol 3340, extracellular 2668, mitochondria 1208, endoplasmic reticulum 851, boundary 666, peroxisome 562, lysosome 417, Golgi apparatus 321, nucleus 156, inner mitochondria 1.

Subsystems (reactions, genes):
- Transport reactions: 3174, 329
- Reactions with no subsystem: 1918, 1918
- Exchange/demand reactions: 1411, 7
- Leukotriene metabolism: 998, 117
- Fatty acid oxidation: 961, 56
- Estrogen metabolism: 656, 28
- Fatty acid activation (cytosolic): 603, 6
- Fatty acid activation (endoplasmic reticular): 547, 5
- Arachidonic acid metabolism: 491, 52
- Carnitine shuttle (mitochondrial): 425, 6
- Purine metabolism: 408, 87
- Nucleotide metabolism: 408, 135
- Isolated: 376, 368
- Carnitine shuttle (cytosolic): 330, 2
- Glycerophospholipid metabolism: 322, 71
- Vitamin E metabolism: 321, 29
- Inositol phosphate metabolism: 316, 84
- Beta oxidation of even-chain fatty acids (mitochondrial): 311, 12
- Metabolism of xenobiotics by cytochrome P450: 301, 33
- Glycerolipid metabolism: 296, 36
- Carnitine shuttle (endoplasmic reticular): 293, 6
- Pyrimidine metabolism: 277, 57
- Phenylalanine, tyrosine and tryptophan biosynthesis: 248, 54
- Drug metabolism: 248, 28
- Acyl-CoA hydrolysis: 242, 5
- Keratan sulfate biosynthesis: 225, 15
- Sphingolipid metabolism: 197, 91
- N-glycan metabolism: 188, 61
- Lysine metabolism: 187, 50
- Omega-3 fatty acid metabolism: 175, 38
- Keratan sulfate degradation: 173, 13
- Prostaglandin biosynthesis: 172, 21
- Bile acid biosynthesis: 158, 58
- Retinol metabolism: 151, 32
- Tricarboxylic acid cycle and glyoxylate/dicarboxylate metabolism: 143, 42
- Arginine and proline metabolism: 136, 35
- Glycosphingolipid metabolism: 135, 54
- Formation and hydrolysis of cholesterol esters: 126, 2
- Glycolysis / Gluconeogenesis: 120, 52
- Folate metabolism: 117, 20
- Protein modification: 115, 114
- Acylglycerides metabolism: 114, 26
- Miscellaneous: 112, 37
- Omega-6 fatty acid metabolism: 110, 33
- Fatty acid biosynthesis: 108, 17
- Chondroitin / heparan sulfate biosynthesis: 106, 27
- Chondroitin sulfate degradation: 104, 13
- Histidine metabolism: 104, 33
- Fatty acid biosynthesis (unsaturated): 104, 11
- Valine, leucine, and isoleucine metabolism: 93, 40
- Eicosanoid metabolism: 90, 16
- Pentose phosphate pathway: 88, 23
- Pyruvate metabolism: 84, 32
- Cysteine and methionine metabolism: 80, 33
- Steroid metabolism: 76, 39
- Glycine, serine and threonine metabolism: 74, 29
- Protein degradation: 74, 15
- Linoleate metabolism: 74, 14
- Beta oxidation of even-chain fatty acids (peroxisomal): 73, 9
- Oxidative phosphorylation: 67, 102
- Propanoate metabolism: 66, 31
- Fatty acid elongation (even-chain): 65, 11
- Cholesterol metabolism: 65, 25
- Biopterin metabolism: 64, 6
- Nicotinate and nicotinamide metabolism: 62, 29
- Glutathione metabolism: 62, 23
- Beta oxidation of odd-chain fatty acids (mitochondrial): 59, 11
- Vitamin D metabolism: 58, 5
- Beta oxidation of unsaturated fatty acids (n-9) (peroxisomal): 58, 9
- Tyrosine metabolism: 54, 15
- Galactose metabolism: 52, 21
- Glycosylphosphatidylinositol (GPI)-anchor biosynthesis: 49, 24
- Alanine, aspartate and glutamate metabolism: 48, 23
- Glycosphingolipid biosynthesis-ganglio series: 48, 14
- Fructose and mannose metabolism: 47, 22
- Fatty acid biosynthesis (even-chain): 47, 5
- Beta oxidation of poly-unsaturated fatty acids (mitochondrial): 47, 11
- Pantothenate and CoA biosynthesis: 47, 11
- Ether lipid metabolism: 46, 20
- Metabolism of other amino acids: 44, 18
- Beta oxidation of unsaturated fatty acids (n-9) (mitochondrial): 43, 13
- Androgen metabolism: 43, 12
- Amino sugar and nucleotide sugar metabolism: 42, 25
- O-glycan metabolism: 42, 21
- Beta oxidation of di-unsaturated fatty acids (n-6) (mitochondrial): 41, 15
- Fatty acid elongation (odd-chain): 39, 11
- Beta oxidation of phytanic acid (peroxisomal): 38, 18
- Beta oxidation of unsaturated fatty acids (n-7) (mitochondrial): 36, 13
- Starch and sucrose metabolism: 33, 15
- Heparan sulfate degradation: 32, 11
- Cholesterol biosynthesis 1 (Bloch pathway): 32, 17
- Glycosphingolipid biosynthesis-lacto and neolacto series: 32, 14
- Pool reactions: 30, 12
- Beta oxidation of di-unsaturated fatty acids (n-6) (peroxisomal): 30, 11
- Fatty acid biosynthesis (odd-chain): 29, 1
- Pentose and glucuronate interconversions: 28, 13
- Butanoate metabolism: 28, 16
- Porphyrin metabolism: 24, 15
- C5-branched dibasic acid metabolism: 24, 3
- Carnitine shuttle (peroxisomal): 20, 6
- Aminoacyl-tRNA biosynthesis: 20, 20
- Vitamin B6 metabolism: 20, 8
- Beta-alanine metabolism: 18, 11
- Fatty acid desaturation (even-chain): 18, 4
- Cholesterol biosynthesis 3 (Kandustch-Russell pathway): 18, 8
- Phosphatidylinositol phosphate metabolism: 18, 12
- Terpenoid backbone biosynthesis: 17, 12
- Serotonin and melatonin biosynthesis: 16, 13
- Vitamin B12 metabolism: 15, 2
- Tryptophan metabolism: 15, 15
- Glycosphingolipid biosynthesis-globo series: 15, 12
- Biotin metabolism: 14, 3
- Beta oxidation of branched-chain fatty acids (mitochondrial): 13, 9
- Nitrogen metabolism: 12, 5
- Beta oxidation of unsaturated fatty acids (n-7) (peroxisomal): 12, 9
- Blood group biosynthesis: 12, 8
- Ascorbate and aldarate metabolism: 10, 7
- Artificial reactions: 9, 0
- Ubiquinone synthesis: 9, 3
- Vitamin A metabolism: 9, 4
- Sulfur metabolism: 9, 5
- ROS detoxification: 9, 5
- Lipoic acid metabolism: 8, 3
- Riboflavin metabolism: 8, 7
- Bile acid recycling: 6, 4
- Protein assembly: 5, 1
- Heme degradation: 5, 2
- Thiamine metabolism: 5, 3
- Cholesterol biosynthesis 2: 4, 3
- Urea cycle: 3, 1
- Glucocorticoid biosynthesis: 3, 2
- Xenobiotics metabolism: 2, 0
- Fatty acid desaturation (odd-chain): 2, 1
- Heme synthesis: 2, 2
- Phenylalanine metabolism: 2, 1
- R group synthesis: 1, 0
- Beta oxidation of odd-chain fatty acids (peroxisomal): 1, 0
- Triacylglycerol synthesis: 1, 1
- Vitamin B2 metabolism: 1, 1
- CoA synthesis: 1, 1

Biomass reaction biomass_components: alanine [cytosol] + arginine [cytosol] + asparagine [cytosol] + aspartate [cytosol] + cholesterol [cytosol] + cholesterol-ester pool [endoplasmic reticulum] + CL pool [cytosol] + cysteine [cytosol] + DNA [nucleus] + DNA-5-methylcytosine [nucleus] + glutamate [cytosol] + glutamine [cytosol] + glycine [cytosol] + histidine [cytosol] + isoleucine [cytosol] + leucine [cytosol] + lipid droplet [cytosol] + lysine [cytosol] + methionine [cytosol] + phenylalanine [cytosol] + phosphatidate-LD-TAG pool [cytosol] + PI pool [cytosol] + proline [cytosol] + RNA [cytosol] + serine [cytosol] + SM pool [cytosol] + threonine [cytosol] + tryptophan [cytosol] + tyrosine [cytosol] + valine [cytosol] + glycogen [cytosol] + cofactors and vitamins [cytosol] => biomass [cytosol]

Biomass reaction biomass_HepG2: 150 ATP [cytosol] + 0.04 cholesterol [cytosol] + 0.09 DNA [nucleus] + 150 H2O [cytosol] + 0.11 RNA [cytosol] + 0.02 glycogen [cytosol] + 0.05 fatty acid pool [cytosol] + 0.01 heparan sulfate [cytosol] + 0.557 metabolite pool [cytosol] + 0.12 phosphatidyl pool [cytosol] + 4.71 protein pool [cytosol] => 150 ADP [cytosol] + 150 Pi [cytosol] + biomass [cytosol]